AGORA2 Enterococcus faecalis B3336: Alanine and aspartate metabolism
Organism: Enterococcus faecalis B3336
6 reactions and 7 genes.

- L-alanine + glyoxylate → Glycine + Pyruvate in the cytosol. Alanine glyoxylate aminotransferase (irreversible) (EC 2.6.1.44), encoded by SQ3_RS05645 and SQ3_RS05645.
- L-alanine ⇌ D-alanine in the cytosol. Alanine Racemase (EC 5.1.1.1), encoded by 1157398.3.827.peg.
- 2 D-alanine + ATP → ADP + D-Alanyl-D-alanine + proton + hydrogenphosphate in the cytosol. D-alanine--D-alanine ligase (EC 6.3.2.4), no gene assigned.
- N(omega)-(L-Arginino)succinate ⇌ L-arginine + Fumarate in the cytosol. Argininosuccinate Lyase (EC 4.3.2.1), encoded by 1157398.3.2164_25.peg.
- L-asparagine + Water → L-aspartate + Ammonium in the cytosol. L-Asparagine Amidohydrolase / Cyanoamino Acid Metabolism / Nitrogen Metabolism Ec:3.5.1.1 Ec:3.5.1.38, encoded by 1157398.3.1132_15.peg.
- 2-Oxoglutarate + L-aspartate ⇌ L-glutamate + Oxaloacetate in the cytosol. Aspartate Transaminase (EC 2.6.1.1), encoded by 1157398.3.174.peg or 1157398.3.2174.peg or 1157398.3.868.peg.

Genes: SQ3_RS05645, 1157398.3.827.peg, 1157398.3.2164_25.peg, 1157398.3.174.peg, 1157398.3.2174.peg, 1157398.3.868.peg, 1157398.3.1132_15.peg